A KEGG organism pathway
Organism: Bacillus sp. E25 (Prokaryotes > Bacteria > Bacilli > Bacillus)
Genes are placed on KEGG's reference pathway by orthology. The organism may not use every step.

[Genes]
  DPQ26_05885: fatty acid--CoA ligase family protein [K01897; EC 6.2.1.3]
  DPQ26_25510: long-chain-fatty-acid--CoA ligase [K01897; EC 6.2.1.3]
  DPQ26_25835: NADP-dependent isocitrate dehydrogenase [K00031; EC 1.1.1.42]
  DPQ26_13975: hydroxymethylglutaryl-CoA lyase [K01640; EC 4.1.3.4]
  DPQ26_04525: catalase [K03781; EC 1.11.1.6]
  DPQ26_06210: catalase [K03781; EC 1.11.1.6]
  DPQ26_16425: catalase [K03781; EC 1.11.1.6]
  DPQ26_26820: catalase [K03781; EC 1.11.1.6]
  DPQ26_27515: superoxide dismutase family protein [K04565; EC 1.15.1.1]
  DPQ26_07750: superoxide dismutase [K04564; EC 1.15.1.1]
  DPQ26_24315: superoxide dismutase [K04564; EC 1.15.1.1]
  DPQ26_30220: Superoxide dismutase [Mn] 2 [K04564; EC 1.15.1.1]

The pathway described above: Peroxisome - Bacillus sp. E25
KEGG pathway baez04146
Class: Cellular Processes > Transport and catabolism
